2,4,5-trichlorophenoxyacetate degradation in an organism or community that the file does not name
Subsystem of SRR22360846_bin.1 (ParkinsonLab/Chicken_microbiome), a genome-scale metabolic model of an organism or community that the file does not name. It holds 3 reactions and 1 gene.

- H+ + NADH + Maleylacetate -> NAD + 3-Oxoadipate in the cytosol. 3-oxoadipate:NAD+ oxidoreductase (EC 1.3.1.32), encoded by k141_73194_12481_11060.
- H+ + NADPH + Maleylacetate -> NADP + 3-Oxoadipate in the cytosol. 3-oxoadipate:NADP+ oxidoreductase (EC 1.3.1.32), encoded by k141_73194_12481_11060.
- H+ + NADH + 5-Methylmaleylacetate -> NAD + 2-Methyl-3-oxoadipate in the cytosol. maleylacetate reductase (EC 1.3.1.32), encoded by k141_73194_12481_11060.